Omega-3 fatty acid metabolism in Homo sapiens
Subsystem of blankName (saracardoso/Metabolic_Models), a genome-scale metabolic model of Homo sapiens. It holds 75 reactions and 53 genes.

1. MAR02472, EC 1.14.19.-
   H+ + linolenoyl-CoA + NADPH + O2 → (6Z,9Z,12Z,15Z)-octadecatetraenoyl-CoA + 2 H2O + NADP+  (cytosol)
   Genes: FADS2 or FADS1 or FADS3 Closed in the default model.

2. MAR02475, EC 2.3.1.199
   (6Z,9Z,12Z,15Z)-octadecatetraenoyl-CoA + H+ + malonyl-CoA → 3-keto-eicosa-8,11,14,17-all-cis-tetraenoyl-CoA + CO2 + CoA  (cytosol)
   Genes: ELOVL5 or ELOVL1 or ELOVL4 or ELOVL3 or ELOVL7 or ELOVL6 or ELOVL2
   Evidence: PMID 10970790, 10970790

3. MAR02478, EC 1.1.1.330
   3-keto-eicosa-8,11,14,17-all-cis-tetraenoyl-CoA + H+ + NADPH → 3(S)-hydroxy-all-cis-8,11,14,17-eicosatetraenoyl-CoA + NADP+  (cytosol)
   Genes: HSD17B12
   Evidence: PMID 10970790, 10970790

4. MAR02480, EC 4.2.1.134
   3(S)-hydroxy-all-cis-8,11,14,17-eicosatetraenoyl-CoA → eicosa-(2E,8Z,11Z,14Z,17Z)-pentaenoyl-CoA + H2O  (cytosol)
   Genes: HACD3 or HIGD2A or HACD1 or HACD4 or HACD2
   Evidence: PMID 10970790, 10970790

5. MAR02482, EC 1.3.1.93
   eicosa-(2E,8Z,11Z,14Z,17Z)-pentaenoyl-CoA + H+ + NADPH → (8Z,11Z,14Z,17Z)-eicosatetraenoyl-CoA + NADP+  (cytosol)
   Genes: TECR or TECRL
   Evidence: PMID 10970790, 10970790

6. MAR02484, EC 1.14.19.-
   (8Z,11Z,14Z,17Z)-eicosatetraenoyl-CoA + H+ + NADPH + O2 → (5Z,8Z,11Z,14Z,17Z)-eicosapentaenoyl-CoA + 2 H2O + NADP+  (cytosol)
   Genes: FADS2 or FADS1 or FADS3 Closed in the default model.

7. MAR02486, EC 2.3.1.199
   (5Z,8Z,11Z,14Z,17Z)-eicosapentaenoyl-CoA + H+ + malonyl-CoA → 3-oxo-docosa-7,10,13,16,19-all-cis-pentaenoyl-CoA + CO2 + CoA  (cytosol)
   Genes: ELOVL5 or ELOVL1 or ELOVL4 or ELOVL3 or ELOVL7 or ELOVL6 or ELOVL2
   Evidence: PMID 10970790, 10970790

8. MAR02489, EC 1.1.1.330
   3-oxo-docosa-7,10,13,16,19-all-cis-pentaenoyl-CoA + H+ + NADPH → 3(S)-hydroxy-docosa-7,10,13,16,19-all-cis-pentaenoyl-CoA + NADP+  (cytosol)
   Genes: HSD17B12
   Evidence: PMID 10970790, 10970790

9. MAR02491, EC 4.2.1.134
   3(S)-hydroxy-docosa-7,10,13,16,19-all-cis-pentaenoyl-CoA → 2-trans-7,10,13,16,19-all-cis-docosahexaenoyl-CoA + H2O  (cytosol)
   Genes: HACD3 or HIGD2A or HACD1 or HACD4 or HACD2
   Evidence: PMID 10970790, 10970790

10. MAR02493, EC 1.3.1.93
   2-trans-7,10,13,16,19-all-cis-docosahexaenoyl-CoA + H+ + NADPH → (7Z,10Z,13Z,16Z,19Z)-docosapentaenoyl-CoA + NADP+  (cytosol)
   Genes: TECR or TECRL
   Evidence: PMID 10970790, 10970790

11. MAR02495
   (7Z,10Z,13Z,16Z,19Z)-docosapentaenoyl-CoA + H+ + NADPH + O2 → (4Z,7Z,10Z,13Z,16Z,19Z)-docosahexaenoyl-CoA + 2 H2O + NADP+  (cytosol) Closed in the default model.

12. MAR02497, EC 2.3.1.199
   (7Z,10Z,13Z,16Z,19Z)-docosapentaenoyl-CoA + H+ + malonyl-CoA → 3-oxo-tetracosa-9,12,15,18,21-all-cis-pentaenoyl-CoA + CO2 + CoA  (cytosol)
   Genes: ELOVL5 or ELOVL1 or ELOVL4 or ELOVL3 or ELOVL7 or ELOVL6 or ELOVL2
   Evidence: PMID 10970790, 10970790 Closed in the default model.

13. MAR02499, EC 1.1.1.330
   3-oxo-tetracosa-9,12,15,18,21-all-cis-pentaenoyl-CoA + H+ + NADPH → 3(S)-hydroxy-tetracosa-9,12,15,18,21-all-cis-pentaenoyl-CoA + NADP+  (cytosol)
   Genes: HSD17B12
   Evidence: PMID 10970790, 10970790

14. MAR02501, EC 4.2.1.134
   3(S)-hydroxy-tetracosa-9,12,15,18,21-all-cis-pentaenoyl-CoA → 2-trans-9,12,15,18,21-all-cis-tetracosahexaenoyl-CoA + H2O  (cytosol)
   Genes: HACD3 or HIGD2A or HACD1 or HACD4 or HACD2
   Evidence: PMID 10970790, 10970790

15. MAR02503, EC 1.3.1.93
   2-trans-9,12,15,18,21-all-cis-tetracosahexaenoyl-CoA + H+ + NADPH → (9Z,12Z,15Z,18Z,21Z)-tetracosapentaenoyl-CoA + NADP+  (cytosol)
   Genes: TECR or TECRL
   Evidence: PMID 10970790, 10970790

16. MAR02505, EC 1.14.19.3
   (9Z,12Z,15Z,18Z,21Z)-tetracosapentaenoyl-CoA + H+ + NADH + O2 → (6Z,9Z,12Z,15Z,18Z,21Z)-tetracosahexaenoyl-CoA + 2 H2O + NAD+  (cytosol)
   Genes: FADS2 or FADS1 or FADS3 Closed in the default model.

17. MAR02515, EC 2.3.1.199
   (8Z,11Z,14Z,17Z)-eicosatetraenoyl-CoA + H+ + malonyl-CoA → 3-oxo-docosa-10,13,16,19-all-cis-tetraenoyl-CoA + CO2 + CoA  (cytosol)
   Genes: ELOVL5 or ELOVL1 or ELOVL4 or ELOVL3 or ELOVL7 or ELOVL6 or ELOVL2
   Evidence: PMID 10970790, 10970790

18. MAR02516, EC 1.1.1.330
   3-oxo-docosa-10,13,16,19-all-cis-tetraenoyl-CoA + H+ + NADPH → 3(S)-hydroxy-docosa-10,13,16,19-all-cis-tetraenoyl-CoA + NADP+  (cytosol)
   Genes: HSD17B12
   Evidence: PMID 10970790, 10970790

19. MAR02518, EC 4.2.1.134
   3(S)-hydroxy-docosa-10,13,16,19-all-cis-tetraenoyl-CoA → H2O + trans,cis,cis,cis,cis-2,10,13,16,19-docosapentaenoyl-CoA  (cytosol)
   Genes: HACD3 or HIGD2A or HACD1 or HACD4 or HACD2
   Evidence: PMID 10970790, 10970790

20. MAR02520, EC 1.3.1.93
   H+ + NADPH + trans,cis,cis,cis,cis-2,10,13,16,19-docosapentaenoyl-CoA → 10,13,16,19-docosatetraenoyl-CoA + NADP+  (cytosol)
   Genes: TECR or TECRL
   Evidence: PMID 10970790, 10970790

21. MAR02522, EC 2.3.1.199
   10,13,16,19-docosatetraenoyl-CoA + H+ + malonyl-CoA → 3-oxo-tetracosa-12,15,18,21-all-cis-tetraenoyl-CoA + CO2 + CoA  (cytosol)
   Genes: ELOVL5 or ELOVL1 or ELOVL4 or ELOVL3 or ELOVL7 or ELOVL6 or ELOVL2
   Evidence: PMID 10970790, 10970790

22. MAR02524, EC 1.1.1.330
   3-oxo-tetracosa-12,15,18,21-all-cis-tetraenoyl-CoA + H+ + NADPH → 3(S)-hydroxy-tetracosa-12,15,18,21-all-cis-tetraenoyl-CoA + NADP+  (cytosol)
   Genes: HSD17B12
   Evidence: PMID 10970790, 10970790

23. MAR02526, EC 4.2.1.134
   3(S)-hydroxy-tetracosa-12,15,18,21-all-cis-tetraenoyl-CoA → H2O + trans,cis,cis,cis,cis-2,12,15,18,21-tetracosapentaenoyl-CoA  (cytosol)
   Genes: HACD3 or HIGD2A or HACD1 or HACD4 or HACD2
   Evidence: PMID 10970790, 10970790

24. MAR02528, EC 1.3.1.93
   H+ + NADPH + trans,cis,cis,cis,cis-2,12,15,18,21-tetracosapentaenoyl-CoA → 12,15,18,21-tetracosatetraenoyl-CoA + NADP+  (cytosol)
   Genes: TECR or TECRL
   Evidence: PMID 10970790, 10970790

25. MAR02510, EC 1.3.3.6
   (6Z,9Z,12Z,15Z,18Z,21Z)-tetracosahexaenoyl-CoA + O2 → delta2-THA-CoA + H2O2  (peroxisome)
   Genes: ACOX3 or ACOX1
   Evidence: PMID 11734209, 11734209

26. MAR02511, EC 4.2.1.17
   delta2-THA-CoA + H2O → 3-hydroxy-THA-CoA  (peroxisome)
   Genes: HADHA and EHHADH and ECI1 and ECI2
   Evidence: PMID 11734209, 11734209

27. MAR02512, EC 1.1.1.35, 1.1.1.211
   3-hydroxy-THA-CoA + NAD+ → 3-keto-THA-CoA + H+ + NADH  (peroxisome)
   Genes: ACAA1 and EHHADH and HSD17B4
   Evidence: PMID 11734209, 11734209

28. MAR02513, EC 2.3.1.16
   3-keto-THA-CoA + CoA → (4Z,7Z,10Z,13Z,16Z,19Z)-docosahexaenoyl-CoA + acetyl-CoA  (peroxisome)
   Genes: ACAA1 and MYO5B
   Evidence: PMID 11734209, 11734209

29. MAR02530, EC 2.3.1.199
   H+ + linolenoyl-CoA + malonyl-CoA → 3-oxoeicosa-cis,cis,cis-11,14,17-trienoyl-CoA + CO2 + CoA  (cytosol)
   Genes: ELOVL5 or ELOVL1 or ELOVL4 or ELOVL3 or ELOVL7 or ELOVL6 or ELOVL2
   Evidence: PMID 10970790, 10970790

30. MAR02533, EC 1.1.1.330
   3-oxoeicosa-cis,cis,cis-11,14,17-trienoyl-CoA + H+ + NADPH → (3S)-hydroxy-eicosa-cis,cis,cis-11,14,17-trienoyl-CoA + NADP+  (cytosol)
   Genes: HSD17B12
   Evidence: PMID 10970790, 10970790

31. MAR02535, EC 4.2.1.134
   (3S)-hydroxy-eicosa-cis,cis,cis-11,14,17-trienoyl-CoA → H2O + trans,cis,cis,cis-2,11,14,17-eicosatetraenoyl-CoA  (cytosol)
   Genes: HACD3 or HIGD2A or HACD1 or HACD4 or HACD2
   Evidence: PMID 10970790, 10970790

32. MAR02537, EC 1.3.1.93
   H+ + NADPH + trans,cis,cis,cis-2,11,14,17-eicosatetraenoyl-CoA → (11Z,14Z,17Z)-eicosatrienoyl-CoA + NADP+  (cytosol)
   Genes: TECR or TECRL
   Evidence: PMID 10970790, 10970790

33. MAR02540, EC 2.3.1.199
   (11Z,14Z,17Z)-eicosatrienoyl-CoA + H+ + malonyl-CoA → 3-oxo-docosa-13,16,19-all-cis-trienoyl-CoA + CO2 + CoA  (cytosol)
   Genes: ELOVL5 or ELOVL1 or ELOVL4 or ELOVL3 or ELOVL7 or ELOVL6 or ELOVL2
   Evidence: PMID 10970790, 10970790

34. MAR02541, EC 1.1.1.330
   3-oxo-docosa-13,16,19-all-cis-trienoyl-CoA + H+ + NADPH → 3(S)-hydroxy-docosa-13,16,19-all-cis-trienoyl-CoA + NADP+  (cytosol)
   Genes: HSD17B12
   Evidence: PMID 10970790, 10970790

35. MAR02542, EC 4.2.1.134
   3(S)-hydroxy-docosa-13,16,19-all-cis-trienoyl-CoA → H2O + trans,cis,cis,cis-2,13,16,19-docosatetraenoyl-CoA  (cytosol)
   Genes: HACD3 or HIGD2A or HACD1 or HACD4 or HACD2
   Evidence: PMID 10970790, 10970790

36. MAR02543, EC 1.3.1.93
   H+ + NADPH + trans,cis,cis,cis-2,13,16,19-docosatetraenoyl-CoA → 13,16,19-docosatrienoyl-CoA + NADP+  (cytosol)
   Genes: TECR or TECRL
   Evidence: PMID 10970790, 10970790

37. MAR02544, EC 1.13.11.34
   EPA + O2 → 5(S)-HpEPE  (cytosol)
   Genes: ALOX5
   Evidence: PMID 10617998

38. MAR02545
   5(S)-HEPE + H2O ⇌ 5(S)-HpEPE + 2 H+  (cytosol)
   Evidence: PMID 6330066

39. MAR02549
   5(S)-HpEPE ⇌ H2O + leukotriene A5  (cytosol)
   Evidence: PMID 8847485

40. MAR02550
   H2O + leukotriene A5 → 5,12-dihydroxy-(6E)-LTB5  (cytosol)
   Evidence: PMID 8847485

41. MAR02551, EC 3.3.2.6
   H2O + leukotriene A5 ⇌ leukotriene B5  (cytosol)
   Genes: LTA4H
   Evidence: PMID 6330066, 6096400

42. MAR02553, EC 1.14.13.30
   H+ + leukotriene B5 + NADPH + O2 → 20-hydroxy-LTB5 + H2O + NADP+  (cytosol)
   Genes: CYP4F11 or CYP4F22 or CYP4F2 or CYP4F8 or CYP4F3
   Evidence: PMID 8847485

43. MAR02552, EC 4.4.1.20
   GSH + leukotriene A5 ⇌ leukotriene C5  (cytosol)
   Genes: LTC4S
   Evidence: PMID 6096400, 6330066

44. MAR02556, EC 2.3.2.2
   H2O + leukotriene C5 ⇌ glutamate + leukotriene D5  (cytosol)
   Genes: GGT5 or GGT1 or GGTLC2 or GGT7 or GGT2P or GGT6 or GGTLC3
   Evidence: PMID 6096400, 6330066

45. MAR02546, EC 1.1.1.184
   5(S)-HEPE + NADP+ ⇌ 5-oxo-EPE + H+ + NADPH  (cytosol)
   Genes: DHRS4 or CBR1 or CBR3
   Evidence: PMID 8847485

46. MAR02548, EC 1.1.1.184
   5(S)-HEPE + NADP+ ⇌ 5-oxo-EPE + H+ + NADPH  (peroxisome)
   Genes: DHRS4 or CBR1 or CBR3
   Evidence: PMID 8847485

47. MAR02555, EC 1.14.13.30
   H+ + leukotriene B5 + NADPH + O2 → 20-hydroxy-LTB5 + H2O + NADP+  (endoplasmic reticulum)
   Genes: CYP4F11 or CYP4F22 or CYP4F2 or CYP4F8 or CYP4F3
   Evidence: PMID 8847485

48. MAR02557, EC 1.14.99.1
   EPA + O2 → 15(R)-HpEPE  (cytosol)
   Genes: PTGS2 or PTGS1
   Evidence: PMID 11034610

49. MAR02558
   15(R)-HpEPE → 15(S)-HpEPE  (cytosol) Closed in the default model.

50. MAR02560
   15(R)-HEPE + H2O ⇌ 15(R)-HpEPE + 2 H+  (cytosol)

51. MAR02559
   15(S)-HEPE + H2O → 15(S)-HpEPE + 2 H+  (cytosol)
   Evidence: PMID 11034610 Closed in the default model.

52. MAR02561, EC 1.13.11.34
   15(R)-HEPE + O2 → 5(S),6(S)-epoxy-15(R)-HEPE + H2O  (cytosol)
   Genes: ALOX5

53. MAR02562, EC 3.3.2.9, 3.3.2.10
   5(S),6(S)-epoxy-15(R)-HEPE + H2O → 15-epi-lipoxin B5  (cytosol)
   Genes: EPHX2 or EPHX1
   Evidence: PMID 11034610

54. MAR02563, EC 3.3.2.9, 3.3.2.10
   5(S),6(S)-epoxy-15(R)-HEPE + H2O → 15-epi-lipoxin A5  (cytosol)
   Genes: EPHX2 or EPHX1
   Evidence: PMID 11034610

55. MAR02565, EC 1.13.11.34
   EPA + O2 → 5(S)-HpEPE  (nucleus)
   Genes: ALOX5
   Evidence: PMID 10617998

56. MAR02566, EC 1.14.99.1
   EPA + O2 → 15(R)-HpEPE  (nucleus)
   Genes: PTGS2 or PTGS1
   Evidence: PMID 11034610

57. MAR02567
   15(R)-HEPE + H2O ⇌ 15(R)-HpEPE + 2 H+  (nucleus)

58. MAR02568, EC 1.13.11.34
   15(R)-HEPE + O2 → 5(S),6(S)-epoxy-15(R)-HEPE + H2O  (nucleus)
   Genes: ALOX5
   Evidence: PMID 11034610

59. MAR02570, EC 1.14.99.1
   EPA + O2 → 15(R)-HpEPE  (endoplasmic reticulum)
   Genes: PTGS2 or PTGS1
   Evidence: PMID 11034610

60. MAR02571
   15(R)-HEPE + H2O ⇌ 15(R)-HpEPE + 2 H+  (endoplasmic reticulum)

61. MAR02572, EC 1.13.11.34
   15(R)-HEPE + O2 → 5(S),6(S)-epoxy-15(R)-HEPE + H2O  (endoplasmic reticulum)
   Genes: ALOX5
   Evidence: PMID 11034610

62. MAR02573, EC 3.3.2.9, 3.3.2.10
   5(S),6(S)-epoxy-15(R)-HEPE + H2O → 15-epi-lipoxin A5  (endoplasmic reticulum)
   Genes: EPHX2 or EPHX1
   Evidence: PMID 11034610

63. MAR02574, EC 3.3.2.9, 3.3.2.10
   5(S),6(S)-epoxy-15(R)-HEPE + H2O → 15-epi-lipoxin B5  (endoplasmic reticulum)
   Genes: EPHX2 or EPHX1
   Evidence: PMID 11034610

64. MAR02576, EC 1.14.99.1
   EPA + O2 → 15(R)-HpEPE  (peroxisome)
   Genes: PTGS2 or PTGS1
   Evidence: PMID 11034610

65. MAR02577
   15(R)-HEPE + H2O ⇌ 15(R)-HpEPE + 2 H+  (peroxisome)

66. MAR02578, EC 1.13.11.34
   15(R)-HEPE + O2 → 5(S),6(S)-epoxy-15(R)-HEPE + H2O  (peroxisome)
   Genes: ALOX5

67. MAR02579, EC 3.3.2.9, 3.3.2.10
   5(S),6(S)-epoxy-15(R)-HEPE + H2O → 15-epi-lipoxin A5  (peroxisome)
   Genes: EPHX2 or EPHX1
   Evidence: PMID 11034610

68. MAR02580, EC 3.3.2.9, 3.3.2.10
   5(S),6(S)-epoxy-15(R)-HEPE + H2O → 15-epi-lipoxin B5  (peroxisome)
   Genes: EPHX2 or EPHX1
   Evidence: PMID 11034610

69. MAR02581, EC 1.14.99.1
   EPA + H+ + NADPH + 2 O2 → H2O + NADP+ + PGH3  (cytosol)
   Genes: PTGS2 or PTGS1 or TBCB Closed in the default model.

70. MAR02583, EC 5.3.99.3
   PGH3 → prostaglandin E3  (cytosol)
   Genes: PTGES3 or PTGES2 or PTGES
   Evidence: PMID 12234478 Closed in the default model.

71. MAR02582, EC 1.14.99.1
   EPA + H+ + NADPH + 2 O2 → H2O + NADP+ + PGH3  (nucleus)
   Genes: PTGS2 or PTGS1 or TBCB Closed in the default model.

72. MAR02584, EC 5.3.99.3
   PGH3 → prostaglandin E3  (nucleus)
   Genes: PTGES3 or PTGES2 or PTGES
   Evidence: PMID 12234478 Closed in the default model.

73. MAR02586, EC 1.13.11.34
   (18R)-HEPE + O2 → 5,6-epoxy,(18R)-HEPE + H2O  (cytosol)
   Genes: ALOX5

74. MAR02587
   5,12,18R-TriHEPE ⇌ 5,6-epoxy,(18R)-HEPE + H2O  (cytosol)
   Evidence: PMID 11034610

75. MAR02588, EC 1.13.11.34
   (18R)-hydroxy-(5Z,8Z,11Z,14Z,16E)-eicosapentaenoic acid + O2 ⇌ 5,6-epoxy,(18R)-HEPE + H2O  (cytosol)
   Genes: ALOX5
   Evidence: PMID 11034610

Genes: FADS2, FADS1, FADS3, ELOVL5, ELOVL1, ELOVL4, ELOVL3, ELOVL7, ELOVL6, ELOVL2, HSD17B12, HACD3, HIGD2A, HACD1, HACD4, HACD2, TECR, TECRL, ACOX3, ACOX1, HADHA, EHHADH, ECI1, ECI2, ACAA1, HSD17B4, MYO5B, ALOX5, DHRS4, CBR1, CBR3, LTA4H, LTC4S, CYP4F11, CYP4F22, CYP4F2, CYP4F8, CYP4F3, GGT5, GGT1, GGTLC2, GGT7, GGT2P, GGT6, GGTLC3, PTGS2, PTGS1, EPHX2, EPHX1, TBCB, PTGES3, PTGES2, PTGES